One subsystem of SRR9219909.asm1 (Gibbons-Lab/2021_microbiome_course_data), a genome-scale metabolic model of an organism or community that the file does not name: 28 reactions and 31 genes.
The model file names no subsystems; reactions are grouped by the subsystem or pathway that their identifiers have in BiGG, VMH, KEGG or MetaCyc, so a group may be only a fragment of its pathway.

reaction | equation | compartment | EC | gene rule | PMID
Adenylosuccinate synthase | L-Aspartate + GTP + IMP → N6-(1,2-Dicarboxyethyl)-AMP + GDP + 2 H+ + Phosphate | cytosol | 6.3.4.4 | k141_175_16 | -
Adenylsuccinate lyase | N6-(1,2-Dicarboxyethyl)-AMP ⇌ AMP + Fumarate | cytosol | 4.3.2.2 | k141_247_100 or k141_247_510 | -
Adenylosuccinate lyase | (S)-2-[5-Amino-1-(5-phospho-D-ribosyl)imidazole-4-carboxamido]succinate ⇌ 5-Amino-1-(5-Phospho-D-ribosyl)imidazole-4-carboxamide + Fumarate | cytosol | 4.3.2.2 | k141_247_100 or k141_247_510 | -
Phosphoribosylaminoimidazolecarboxamide formyltransferase | 10-Formyltetrahydrofolate + 5-Amino-1-(5-Phospho-D-ribosyl)imidazole-4-carboxamide ⇌ 5-Formamido-1-(5-phospho-D-ribosyl)imidazole-4-carboxamide + 5,6,7,8-Tetrahydrofolate | cytosol | 2.1.2.3 | k141_247_439 | -
IMP cyclohydrolase | H2O + IMP ⇌ 5-Formamido-1-(5-phospho-D-ribosyl)imidazole-4-carboxamide | cytosol | 2.1.2.3, 3.5.4.10 | k141_247_439 | -
Phosphoribosylglycinamide formyltransferase | 10-Formyltetrahydrofolate + N1-(5-Phospho-D-ribosyl)glycinamide ⇌ N2-Formyl-N1-(5-phospho-D-ribosyl)glycinamide + H+ + 5,6,7,8-Tetrahydrofolate | cytosol | 2.1.2.2 | k141_247_61 or k141_247_62 or k141_247_68 | -
Phosphoribosylformylglycinamidine synthase | ATP + N2-Formyl-N1-(5-phospho-D-ribosyl)glycinamide + L-Glutamine + H2O → ADP + 2-(Formamido)-N1-(5-phospho-D-ribosyl)acetamidine + L-Glutamate + 2 H+ + Phosphate | cytosol | 6.3.5.3 | k141_247_66 | -
Phosphoribosylaminoimidazole synthase | ATP + 2-(Formamido)-N1-(5-phospho-D-ribosyl)acetamidine → ADP + 5-amino-1-(5-phospho-D-ribosyl)imidazole + H+ + Phosphate | cytosol | 6.3.3.1 | k141_247_61 or k141_247_62 | -
Phosphoribosylaminoimidazole carboxylase | 5-amino-1-(5-phospho-D-ribosyl)imidazole + ATP + Bicarbonate → 5-phosphoribosyl-5-carboxyaminoimidazole + ADP + H+ + Phosphate | cytosol | 6.3.4.18 | k141_247_51 or k141_247_52 | -
Phosphoribosylaminoimidazole carboxylase (mutase rxn) | 5-amino-1-(5-phospho-D-ribosyl)imidazole-4-carboxylate ⇌ 5-phosphoribosyl-5-carboxyaminoimidazole | cytosol | 5.4.99.18 | k141_247_51 | -
Fumarate dependent DHORD | (S)-Dihydroorotate + Fumarate → Orotate + Succinate | cytosol | 1.3.98.1 | k141_45_54 | -
Orotate phosphoribosyltransferase | Orotidine 5'-phosphate + Diphosphate ⇌ Orotate + 5-Phospho-alpha-D-ribose 1-diphosphate | cytosol | 2.4.2.10 | k141_247_336 | -
Glutamine phosphoribosyldiphosphate amidotransferase | L-Glutamine + H2O + 5-Phospho-alpha-D-ribose 1-diphosphate → L-Glutamate + Diphosphate + 5-Phospho-beta-D-ribosylamine | cytosol | 2.4.2.14 | k141_247_63 | -
Phosphoribosylglycinamide synthase | ATP + Glycine + 5-Phospho-beta-D-ribosylamine ⇌ ADP + N1-(5-Phospho-D-ribosyl)glycinamide + H+ + Phosphate | cytosol | 6.3.4.13 | k141_247_61 or k141_247_62 | -
GAR transformylase-T | ATP + Formate + N1-(5-Phospho-D-ribosyl)glycinamide → ADP + N2-Formyl-N1-(5-phospho-D-ribosyl)glycinamide + H+ + Phosphate | cytosol | 2.1.2.- | k141_247_68 | -
Aspartate carbamoyltransferase | L-Aspartate + Carbamoyl phosphate → N-Carbamoyl-L-aspartate + H+ + Phosphate | cytosol | 2.1.3.2 | k141_247_330 or k141_247_80 | -
Dihydroorotase | (S)-Dihydroorotate + H2O ⇌ N-Carbamoyl-L-aspartate + H+ | cytosol | 3.5.2.3 | k141_247_330 or k141_247_332 | -
CTP synthase (glutamine) | ATP + L-Glutamine + H2O + UTP → ADP + CTP + L-Glutamate + 2 H+ + Phosphate | cytosol | 6.3.4.2 | k141_247_273 | -
Dihydoorotic acid dehydrogenase (quinone8) | (S)-Dihydroorotate + Ubiquinone-8 → Orotate + Ubiquinol-8 | cytosol | - | k141_247_335 or k141_45_54 | -
Dihydroorotic acid (menaquinone-8) | (S)-Dihydroorotate + Menaquinone 8 → Menaquinol 8 + Orotate | cytosol | - | k141_247_335 or k141_45_54 or (k141_247_334 and k141_247_335) | -
Dihydoorotic acid dehydrogenase  irreversible | (S)-Dihydroorotate + O2 → Hydrogen peroxide + Orotate | cytosol | 1.3.99.11 | k141_247_335 | -
IMP dehydrogenase | H2O + IMP + NAD+ → H+ + NADH + Xanthosine 5'-phosphate | cytosol | 1.1.1.205 | k141_247_354 or k141_255_24 or (k141_247_354 and k141_255_24) | -
GMP synthase | ATP + Ammonium + Xanthosine 5'-phosphate → AMP + GMP + 2 H+ + Diphosphate | cytosol | 6.3.5.2 | k141_134_234 or k141_247_249 | -
Guanylate kinase  GMPdATP | DATP + GMP ⇌ DADP + GDP | cytosol | 2.7.4.8 | k141_247_82 | -
GMP synthase | ATP + L-Glutamine + H2O + Xanthosine 5'-phosphate → AMP + L-Glutamate + GMP + 2 H+ + Diphosphate | cytosol | 6.3.5.2 | k141_134_234 or k141_247_249 | -
Orotidine-5'-phosphate decarboxylase | H+ + Orotidine 5'-phosphate → CO2 + UMP | cytosol | 4.1.1.23 | k141_247_333 or k141_247_336 or k141_247_81 | -
Phosphoribosylaminoimidazolesuccinocarboxamide synthase | 5-amino-1-(5-phospho-D-ribosyl)imidazole-4-carboxylate + L-Aspartate + ATP → (S)-2-[5-Amino-1-(5-phospho-D-ribosyl)imidazole-4-carboxamido]succinate + ADP + H+ + Phosphate | cytosol | 6.3.2.6 | k141_247_67 | -
YUMP synthetase | Alpha-D-Ribose 5-phosphate + Uracil ⇌ H2O + Pseudouridine 5 phosphate | cytosol | - | k141_134_88 or k141_139_162 or k141_247_436 or k141_255_45 or (k141_139_162 and k141_247_436) | -

Genes: k141_247_100, k141_247_510, k141_175_16, k141_247_439, k141_247_51, k141_247_52, k141_247_330, k141_247_80, k141_247_273, k141_247_335, k141_45_54, k141_247_334, k141_247_332, k141_247_61, k141_247_62, k141_247_68, k141_247_82, k141_247_63, k141_134_234, k141_247_249, k141_247_354, k141_255_24, k141_247_333, k141_247_336, k141_247_81, k141_247_67, k141_247_66, k141_134_88, k141_139_162, k141_247_436, k141_255_45

Subsystem: Purine and Pyrimidine Biosynthesis